Biosynthesis of cofactors - Tumebacillus avium (part 1 of 2)
KEGG pathway tum01240
Organism: Tumebacillus avium (Prokaryotes > Bacteria > Bacilli > Tumebacillus)
The steps and any description are KEGG's general ones. This genome's genes are matched to them by orthology.
Class: Pathway map

## Riboflavin biosynthesis, plants and bacteria, GTP => riboflavin/FMN/FAD (module M00125, complete in this genome)
(1) GTP => 2,5-Diamino-6-(5-phospho-D-ribosylamino)pyrimidin-4(3H)-one. GTP + 4 H2O <=> Formate + 2,5-Diamino-6-(5-phospho-D-ribosylamino)pyrimidin-4(3H)-one + 2 Orthophosphate (R00425, EC 3.5.4.25). Catalysed by GTP cyclohydrolase II: CBW65_13980; 3,4-dihydroxy 2-butanone 4-phosphate synthase / GTP cyclohydrolase II: CBW65_03145, CBW65_09125, CBW65_20830.
(2) 2,5-Diamino-6-(5-phospho-D-ribosylamino)pyrimidin-4(3H)-one => 5-Amino-6-(5'-phosphoribosylamino)uracil. 2,5-Diamino-6-(5-phospho-D-ribosylamino)pyrimidin-4(3H)-one + H2O <=> 5-Amino-6-(5'-phosphoribosylamino)uracil + Ammonia (R03459, EC 3.5.4.26). Catalysed by diaminohydroxyphosphoribosylaminopyrimidine deaminase / 5-amino-6-(5-phosphoribosylamino)uracil reductase: CBW65_20840.
(3) 5-Amino-6-(5'-phosphoribosylamino)uracil => 5-Amino-6-(5'-phospho-D-ribitylamino)uracil. 5-Amino-6-(5'-phospho-D-ribitylamino)uracil + NADP+ <=> 5-Amino-6-(5'-phosphoribosylamino)uracil + NADPH + H+ (R03458, EC 1.1.1.193). Catalysed by diaminohydroxyphosphoribosylaminopyrimidine deaminase / 5-amino-6-(5-phosphoribosylamino)uracil reductase: CBW65_20840.
(4) 5-Amino-6-(5'-phospho-D-ribitylamino)uracil => 5-Amino-6-(1-D-ribitylamino)uracil. 5-Amino-6-(5'-phospho-D-ribitylamino)uracil + H2O <=> 5-Amino-6-(1-D-ribitylamino)uracil + Orthophosphate (R07280, EC 3.1.3.104). Catalysed by 5-amino-6-(5-phospho-D-ribitylamino)uracil phosphatase: CBW65_01075.
(5) New starting compound: D-Ribulose 5-phosphate => L-3,4-Dihydroxybutan-2-one 4-phosphate. D-Ribulose 5-phosphate <=> L-3,4-Dihydroxybutan-2-one 4-phosphate + Formate (R07281, EC 4.1.99.12). Catalysed by 3,4-dihydroxy 2-butanone 4-phosphate synthase / GTP cyclohydrolase II: CBW65_03145, CBW65_09125, CBW65_20830.
(6) 5-Amino-6-(1-D-ribitylamino)uracil + L-3,4-Dihydroxybutan-2-one 4-phosphate => 6,7-Dimethyl-8-(D-ribityl)lumazine. 5-Amino-6-(1-D-ribitylamino)uracil + L-3,4-Dihydroxybutan-2-one 4-phosphate <=> 6,7-Dimethyl-8-(D-ribityl)lumazine + 2 H2O + Orthophosphate (R04457, EC 2.5.1.78). Catalysed by 6,7-dimethyl-8-ribityllumazine synthase: CBW65_20825.
(7) 6,7-Dimethyl-8-(D-ribityl)lumazine => Riboflavin. 2 6,7-Dimethyl-8-(D-ribityl)lumazine <=> Riboflavin + 5-Amino-6-(1-D-ribitylamino)uracil (R00066, EC 2.5.1.9). Catalysed by riboflavin synthase: CBW65_20835.
(8) Riboflavin => FMN. ATP + Riboflavin <=> ADP + FMN (R00549, EC 2.7.1.26). Catalysed by riboflavin kinase / FMN adenylyltransferase: CBW65_17220.
(9) FMN => FAD. ATP + FMN <=> Diphosphate + FAD (R00161, EC 2.7.7.2). Catalysed by riboflavin kinase / FMN adenylyltransferase: CBW65_17220.

## Heme biosynthesis, bacteria, glutamyl-tRNA => coproporphyrin III => heme (module M00926, complete in this genome)
(1) L-Glutamyl-tRNA(Glu) => (S)-4-Amino-5-oxopentanoate. L-Glutamyl-tRNA(Glu) + NADPH + H+ <=> (S)-4-Amino-5-oxopentanoate + tRNA(Glu) + NADP+ (R04109, EC 1.2.1.70). Catalysed by glutamyl-tRNA reductase: CBW65_21800.
(2) (S)-4-Amino-5-oxopentanoate => 5-Aminolevulinate. 5-Aminolevulinate <=> (S)-4-Amino-5-oxopentanoate (R02272, EC 5.4.3.8). Catalysed by glutamate-1-semialdehyde 2,1-aminomutase: CBW65_04370, CBW65_04380, CBW65_21770, CBW65_23155.
(3) 5-Aminolevulinate => Porphobilinogen. 2 5-Aminolevulinate <=> Porphobilinogen + 2 H2O (R00036, EC 4.2.1.24). Catalysed by porphobilinogen synthase: CBW65_21775.
(4) Porphobilinogen => Hydroxymethylbilane. 4 Porphobilinogen + H2O <=> Hydroxymethylbilane + 4 Ammonia (R00084, EC 2.5.1.61). Catalysed by hydroxymethylbilane synthase: CBW65_21785.
(5) Hydroxymethylbilane => Uroporphyrinogen III. Hydroxymethylbilane <=> Uroporphyrinogen III + H2O (R03165, EC 4.2.1.75). Catalysed by uroporphyrinogen-III synthase: CBW65_21780.
(6) Uroporphyrinogen III => Coproporphyrinogen III. Uroporphyrinogen III <=> Coproporphyrinogen III + 4 CO2 (R03197, EC 4.1.1.37). Catalysed by uroporphyrinogen decarboxylase: CBW65_22650.
(7) Coproporphyrinogen III => Coproporphyrin III. Coproporphyrinogen III + 3 Oxygen <=> Coproporphyrin III + 3 Hydrogen peroxide (R04178, EC 1.3.3.15). Catalysed by protoporphyrinogen/coproporphyrinogen III oxidase: CBW65_22640.
(8) Coproporphyrin III => Fe-coproporphyrin III. Fe-coproporphyrin III + 2 H+ <=> Coproporphyrin III + Fe2+ (R11329, EC 4.99.1.9). Catalysed by protoporphyrin/coproporphyrin ferrochelatase: CBW65_22645.
(9) Fe-coproporphyrin III => Heme. Fe-coproporphyrin III + 2 Hydrogen peroxide <=> Heme + 2 CO2 + 4 H2O (R11522, EC 1.3.98.5). Catalysed by hydrogen peroxide-dependent heme synthase: CBW65_11530.

## Siroheme biosynthesis, glutamyl-tRNA => siroheme (module M00846, complete in this genome)
(1) L-Glutamyl-tRNA(Glu) => (S)-4-Amino-5-oxopentanoate. Reaction R04109 (CBW65_21800), as in step 1 of module M00926.
(2) (S)-4-Amino-5-oxopentanoate => 5-Aminolevulinate. Reaction R02272 (CBW65_04370, CBW65_04380, CBW65_21770, CBW65_23155), as in step 2 of module M00926.
(3) 5-Aminolevulinate => Porphobilinogen. Reaction R00036 (CBW65_21775), as in step 3 of module M00926.
(4) Porphobilinogen => Hydroxymethylbilane. Reaction R00084 (CBW65_21785), as in step 4 of module M00926.
(5) Hydroxymethylbilane => Uroporphyrinogen III. Reaction R03165 (CBW65_21780), as in step 5 of module M00926.
(6) Uroporphyrinogen III => Precorrin 2. 2 S-Adenosyl-L-methionine + Uroporphyrinogen III <=> 2 S-Adenosyl-L-homocysteine + Precorrin 2 (R03194, EC 2.1.1.107). Catalysed by uroporphyrin-III C-methyltransferase: CBW65_02920, CBW65_11170.
(7) Precorrin 2 => Sirohydrochlorin. Precorrin 2 + NAD+ <=> Sirohydrochlorin + NADH + H+ (R03947, EC 1.3.1.76). Catalysed by precorrin-2 dehydrogenase: CBW65_21790.
(8) Sirohydrochlorin => Siroheme. Siroheme + 2 H+ <=> Fe2+ + Sirohydrochlorin (R02864, EC 4.99.1.4). Catalysed by sirohydrochlorin ferrochelatase: CBW65_20585.

## Pyrimidine ribonucleotide biosynthesis, UMP => UDP/UTP,CDP/CTP (module M00052, complete in this genome)
(1) UMP <=> UDP. ATP + UMP <=> ADP + UDP (R00158, EC 2.7.4.22). Catalysed by uridylate kinase: CBW65_03210, CBW65_17110.
(2) UDP <=> UTP. ATP + UDP <=> ADP + UTP (R00156, EC 2.7.4.6). Catalysed by nucleoside-diphosphate kinase: CBW65_19790.
(3) UTP => CTP. ATP + UTP + Ammonia <=> ADP + Orthophosphate + CTP (R00571, EC 6.3.4.2). Catalysed by CTP synthase: CBW65_07800. Alternatively: ATP + UTP + L-Glutamine + H2O <=> ADP + Orthophosphate + CTP + L-Glutamate (R00573, EC 6.3.4.2). Catalysed by CTP synthase: CBW65_07800.
(4) CTP <=> CDP. ATP + CDP <=> ADP + CTP (R00570, EC 2.7.4.6). Catalysed by nucleoside-diphosphate kinase: CBW65_19790.

## NAD biosynthesis, aspartate => quinolinate => NAD (module M00115, complete in this genome)
(1) L-Aspartate => Iminoaspartate. L-Aspartate + Oxygen <=> Iminoaspartate + Hydrogen peroxide (R00481, EC 1.4.3.16). Catalysed by L-aspartate oxidase: CBW65_05420.
(2) Iminoaspartate => Quinolinate. Quinolinate + 2 H2O + Orthophosphate <=> Iminoaspartate + Glycerone phosphate (R04292, EC 2.5.1.72). Catalysed by quinolinate synthase: CBW65_05425.
(3) Quinolinate => Nicotinate D-ribonucleotide. Nicotinate D-ribonucleotide + Diphosphate + CO2 <=> Quinolinate + 5-Phospho-alpha-D-ribose 1-diphosphate (R03348, EC 2.4.2.19). Catalysed by nicotinate-nucleotide pyrophosphorylase (carboxylating): CBW65_05415.
(4) Nicotinate D-ribonucleotide => Deamino-NAD+. ATP + Nicotinate D-ribonucleotide <=> Diphosphate + Deamino-NAD+ (R03005, EC 2.7.7.18). Catalysed by nicotinate-nucleotide adenylyltransferase: CBW65_22850.
(5) Deamino-NAD+ => NAD+. ATP + Deamino-NAD+ + Ammonia <=> AMP + Diphosphate + NAD+ (R00189, EC 6.3.1.5). Catalysed by NAD+ synthase: CBW65_22730.

## Pantothenate biosynthesis, valine/L-aspartate => pantothenate (module M00119, complete in this genome)
(1) L-Valine <=> 3-Methyl-2-oxobutanoic acid. L-Valine + 2-Oxoglutarate <=> 3-Methyl-2-oxobutanoic acid + L-Glutamate (R01214, EC 2.6.1.42). Catalysed by branched-chain amino acid aminotransferase: CBW65_14530.
(2) 3-Methyl-2-oxobutanoic acid => 2-Dehydropantoate. 5,10-Methylenetetrahydrofolate + 3-Methyl-2-oxobutanoic acid + H2O <=> Tetrahydrofolate + 2-Dehydropantoate (R01226, EC 2.1.2.11). Catalysed by 3-methyl-2-oxobutanoate hydroxymethyltransferase: CBW65_19535.
(3) 2-Dehydropantoate => (R)-Pantoate. (R)-Pantoate + NADP+ <=> 2-Dehydropantoate + NADPH + H+ (R02472, EC 1.1.1.169). Catalysed by 2-dehydropantoate 2-reductase: CBW65_15620.
(4) New starting compound: L-Aspartate => beta-Alanine. L-Aspartate <=> beta-Alanine + CO2 (R00489, EC 4.1.1.11). Catalysed by aspartate 1-decarboxylase: CBW65_19525.
(5) (R)-Pantoate + beta-Alanine => Pantothenate. ATP + (R)-Pantoate + beta-Alanine <=> AMP + Diphosphate + Pantothenate (R02473, EC 6.3.2.1). Catalysed by pantoate--beta-alanine ligase: CBW65_19530.

## Coenzyme A biosynthesis, pantothenate => CoA (module M00120, complete in this genome)
(1) Pantothenate => D-4'-Phosphopantothenate. ATP + Pantothenate <=> ADP + D-4'-Phosphopantothenate (R03018, EC 2.7.1.33). Catalysed by type III pantothenate kinase: CBW65_05410.
(2) D-4'-Phosphopantothenate => (R)-4'-Phosphopantothenoyl-L-cysteine. CTP + D-4'-Phosphopantothenate + L-Cysteine <=> CMP + Diphosphate + (R)-4'-Phosphopantothenoyl-L-cysteine (R04231, EC 6.3.2.5). Catalysed by phosphopantothenoylcysteine decarboxylase / phosphopantothenate---cysteine ligase: CBW65_16460.
(3) (R)-4'-Phosphopantothenoyl-L-cysteine => Pantetheine 4'-phosphate. (R)-4'-Phosphopantothenoyl-L-cysteine <=> Pantetheine 4'-phosphate + CO2 (R03269, EC 4.1.1.36). Catalysed by phosphopantothenoylcysteine decarboxylase / phosphopantothenate---cysteine ligase: CBW65_16460.
(4) Pantetheine 4'-phosphate => Dephospho-CoA. ATP + Pantetheine 4'-phosphate <=> Diphosphate + Dephospho-CoA (R03035, EC 2.7.7.3). Catalysed by pantetheine-phosphate adenylyltransferase: CBW65_16570.
(5) Dephospho-CoA => CoA. ATP + Dephospho-CoA <=> ADP + CoA (R00130, EC 2.7.1.24). Catalysed by dephospho-CoA kinase: CBW65_00625.

## Biotin biosynthesis, pimeloyl-ACP/CoA => biotin (module M00123, complete in this genome)
(1) Pimeloyl-[acyl-carrier protein] => 8-Amino-7-oxononanoate. Pimeloyl-[acyl-carrier protein] + L-Alanine <=> 8-Amino-7-oxononanoate + Acyl-carrier protein + CO2 (R10124, EC 2.3.1.47). Catalysed by 8-amino-7-oxononanoate synthase: CBW65_01030.
(2) New starting compound: Pimeloyl-CoA => 8-Amino-7-oxononanoate. Pimeloyl-CoA + L-Alanine <=> 8-Amino-7-oxononanoate + CoA + CO2 (R03210, EC 2.3.1.47). Catalysed by 8-amino-7-oxononanoate synthase: CBW65_01030.
(3) 8-Amino-7-oxononanoate => 7,8-Diaminononanoate. S-Adenosyl-L-methionine + 8-Amino-7-oxononanoate <=> S-Adenosyl-4-methylthio-2-oxobutanoate + 7,8-Diaminononanoate (R03231, EC 2.6.1.62). Catalysed by adenosylmethionine---8-amino-7-oxononanoate aminotransferase: CBW65_01035.
(4) 7,8-Diaminononanoate => Dethiobiotin. ATP + 7,8-Diaminononanoate + CO2 <=> ADP + Orthophosphate + Dethiobiotin (R03182, EC 6.3.3.3). Catalysed by dethiobiotin synthetase: CBW65_01025.
(5) Dethiobiotin => Biotin. Dethiobiotin + Sulfur donor + 2 S-Adenosyl-L-methionine + 2 e- + 2 H+ <=> Biotin + 2 L-Methionine + 2 5'-Deoxyadenosine (R01078, EC 2.8.1.6). Catalysed by biotin synthase: CBW65_01020.

## Molybdenum cofactor biosynthesis, GTP => molybdenum cofactor (module M00880, complete in this genome)
(1) GTP => (8S)-3',8-Cyclo-7,8-dihydroguanosine 5'-triphosphate. GTP + S-Adenosyl-L-methionine + Reduced acceptor <=> (8S)-3',8-Cyclo-7,8-dihydroguanosine 5'-triphosphate + 5'-Deoxyadenosine + L-Methionine + Acceptor (R09394, EC 4.1.99.22). Catalysed by GTP 3',8-cyclase: CBW65_21280.
(2) (8S)-3',8-Cyclo-7,8-dihydroguanosine 5'-triphosphate => Precursor Z. (8S)-3',8-Cyclo-7,8-dihydroguanosine 5'-triphosphate + H2O <=> Precursor Z + Diphosphate (R11372, EC 4.6.1.17). Catalysed by cyclic pyranopterin monophosphate synthase: CBW65_21275.
(3) Precursor Z => Molybdopterin. Precursor Z + 2 Thiocarboxy-[sulfur-carrier protein] <=> Molybdopterin + 2 Sulfur-carrier protein (R09395, EC 2.8.1.12). Catalysed by MoaE-MoaD fusion protein: CBW65_21285.
(4) Molybdopterin => Adenylated molybdopterin. ATP + Molybdopterin <=> Diphosphate + Adenylated molybdopterin (R09726, EC 2.7.7.75). Catalysed by molybdopterin adenylyltransferase: CBW65_21270.
(5) Adenylated molybdopterin => Molybdoenzyme molybdenum cofactor. Adenylated molybdopterin + Molybdate <=> Molybdoenzyme molybdenum cofactor + AMP + H2O (R09735, EC 2.10.1.1). Catalysed by molybdopterin molybdotransferase: CBW65_08975.

## Adenine ribonucleotide biosynthesis, IMP => ADP,ATP (module M00049, complete in this genome)
(1) IMP => N6-(1,2-Dicarboxyethyl)-AMP. GTP + IMP + L-Aspartate <=> GDP + Orthophosphate + N6-(1,2-Dicarboxyethyl)-AMP (R01135, EC 6.3.4.4). Catalysed by adenylosuccinate synthase: CBW65_06695.
(2) N6-(1,2-Dicarboxyethyl)-AMP => AMP. N6-(1,2-Dicarboxyethyl)-AMP <=> Fumarate + AMP (R01083, EC 4.3.2.2). Catalysed by adenylosuccinate lyase: CBW65_09055.
(3) AMP => ADP. ATP + AMP <=> 2 ADP (R00127, EC 2.7.4.3). Catalysed by adenylate kinase: CBW65_08425.
(4) ADP => ATP. ATP + NDP <=> ADP + Nucleoside triphosphate (R00331, EC 2.7.4.6). Catalysed by nucleoside-diphosphate kinase: CBW65_19790.

## C1-unit interconversion, prokaryotes (module M00140, complete in this genome)
(1) Tetrahydrofolate => 5,10-Methylenetetrahydrofolate. 5,10-Methylenetetrahydrofolate + Glycine + H2O <=> Tetrahydrofolate + L-Serine (R00945, EC 2.1.2.1). Catalysed by glycine hydroxymethyltransferase: CBW65_05210.
(2) 5,10-Methylenetetrahydrofolate <=> 5,10-Methenyltetrahydrofolate. 5,10-Methylenetetrahydrofolate + NADP+ <=> 5,10-Methenyltetrahydrofolate + NADPH (R01220, EC 1.5.1.5). Catalysed by methylenetetrahydrofolate dehydrogenase (NADP+) / methenyltetrahydrofolate cyclohydrolase: CBW65_13045.
(3) 5,10-Methenyltetrahydrofolate <=> 10-Formyltetrahydrofolate. 5,10-Methenyltetrahydrofolate + H2O <=> 10-Formyltetrahydrofolate + H+ (R01655, EC 3.5.4.9). Catalysed by methylenetetrahydrofolate dehydrogenase (NADP+) / methenyltetrahydrofolate cyclohydrolase: CBW65_13045; methenyltetrahydrofolate cyclohydrolase: CBW65_13040.
(4) 10-Formyltetrahydrofolate => Tetrahydrofolate. Tetrahydrofolate + Formate + ATP <=> ADP + Orthophosphate + 10-Formyltetrahydrofolate (R00943, EC 6.3.4.3). Catalysed by formate--tetrahydrofolate ligase: CBW65_05430.

## Lipoic acid biosynthesis, plants and bacteria, octanoyl-ACP => dihydrolipoyl-E2/H (module M00881, complete in this genome)
(1) Octanoyl-[acp] => [Lipoyl-carrier protein E2]-N6-octanoyl-L-lysine. Octanoyl-[acp] + Lipoyl-carrier protein E2 <=> [Lipoyl-carrier protein E2]-N6-octanoyl-L-lysine + Acyl-carrier protein (R12427, EC 2.3.1.181). Catalysed by lipoyl(octanoyl) transferase: CBW65_21195.
(2) [Lipoyl-carrier protein E2]-N6-octanoyl-L-lysine => Enzyme N6-(dihydrolipoyl)lysine. [Lipoyl-carrier protein E2]-N6-octanoyl-L-lysine + [Fe-S] cluster scaffold protein carrying a [4Fe-4S]2+ cluster + 2 S-Adenosyl-L-methionine + 2 Reduced [2Fe-2S] ferredoxin + 8 H+ <=> Enzyme N6-(dihydrolipoyl)lysine + [Fe-S] cluster scaffold protein + 2 Hydrogen sulfide + 4 Fe2+ + 2 L-Methionine + 2 5'-Deoxyadenosine + 2 Oxidized [2Fe-2S] ferredoxin (R12423, EC 2.8.1.8). Catalysed by lipoyl synthase: CBW65_21200.
(3) From the substrate of step 1: Octanoyl-[acp] => [Glycine cleavage system H]-N6-octanoyl-L-lysine. Octanoyl-[acp] + Glycine cleavage system H <=> [Glycine cleavage system H]-N6-octanoyl-L-lysine + Acyl-carrier protein (R12428, EC 2.3.1.181). Catalysed by lipoyl(octanoyl) transferase: CBW65_21195; lipoyl(octanoyl) transferase: CBW65_20080.
(4) [Glycine cleavage system H]-N6-octanoyl-L-lysine => Dihydrolipoylprotein. [Glycine cleavage system H]-N6-octanoyl-L-lysine + [Fe-S] cluster scaffold protein carrying a [4Fe-4S]2+ cluster + 2 S-Adenosyl-L-methionine + 2 Reduced [2Fe-2S] ferredoxin + 8 H+ <=> Dihydrolipoylprotein + [Fe-S] cluster scaffold protein + 2 Hydrogen sulfide + 4 Fe2+ + 2 L-Methionine + 2 5'-Deoxyadenosine + 2 Oxidized [2Fe-2S] ferredoxin (R12424, EC 2.8.1.8). Catalysed by lipoyl synthase: CBW65_21200.

## Cobalamin biosynthesis, anaerobic, uroporphyrinogen III => sirohydrochlorin => cobyrinate a,c-diamide (module M00924, partly present)
(1) Uroporphyrinogen III => Precorrin 2. Reaction R03194 (CBW65_02920, CBW65_11170), as in step 6 of module M00846.
(2) Precorrin 2 => Sirohydrochlorin. Reaction R03947 (CBW65_21790), as in step 7 of module M00846.
(3) Sirohydrochlorin => Cobalt-sirohydrochlorin. Sirohydrochlorin + Cobalt ion <=> Cobalt-sirohydrochlorin + 2 H+ (R05807, EC 4.99.1.3). Catalysed by sirohydrochlorin cobaltochelatase: CBW65_10065, CBW65_11090.
(4) Cobalt-sirohydrochlorin => Cobalt-factor III. Cobalt-sirohydrochlorin + S-Adenosyl-L-methionine <=> Cobalt-factor III + S-Adenosyl-L-homocysteine (R05808, EC 2.1.1.151). Catalysed by precorrin-2/cobalt-factor-2 C20-methyltransferase: CBW65_11115.
(5) Cobalt-factor III => Cobalt-precorrin 4. S-Adenosyl-L-methionine + Cobalt-factor III + Reduced acceptor <=> S-Adenosyl-L-homocysteine + Cobalt-precorrin 4 + Acceptor (R11580, EC 2.1.1.272). Catalysed by cobalt-factor III methyltransferase: CBW65_11085.
(6) Cobalt-precorrin 4 => Cobalt-precorrin 5A. Cobalt-precorrin 4 + S-Adenosyl-L-methionine <=> Cobalt-precorrin 5A + S-Adenosyl-L-homocysteine (R05810, EC 2.1.1.271). Catalysed by precorrin-4/cobalt-precorrin-4 C11-methyltransferase: CBW65_11120.
(7) Cobalt-precorrin 5A => Cobalt-precorrin 5B. Cobalt-precorrin 5A + H2O <=> Cobalt-precorrin 5B + Acetaldehyde (R07772, EC 3.7.1.12). Catalysed by cobalt-precorrin 5A hydrolase: CBW65_11125.
(8) Cobalt-precorrin 5B => Cobalt-precorrin 6. Cobalt-precorrin 5B + S-Adenosyl-L-methionine <=> Cobalt-precorrin 6 + S-Adenosyl-L-homocysteine (R07773, EC 2.1.1.195). Catalysed by cobalt-precorrin-5B (C1)-methyltransferase: CBW65_11105.
(9) Cobalt-precorrin 6 => Cobalt-dihydro-precorrin 6. Cobalt-precorrin 6 + NADH + H+ <=> Cobalt-dihydro-precorrin 6 + NAD+ (R05812, EC 1.3.1.106). Catalysed by precorrin-6A/cobalt-precorrin-6A reductase: CBW65_11095.
(10) Cobalt-dihydro-precorrin 6 => Cobalt-precorrin 7. Cobalt-dihydro-precorrin 6 + S-Adenosyl-L-methionine <=> Cobalt-precorrin 7 + S-Adenosyl-L-homocysteine + CO2 (R07774, EC 2.1.1.196). Catalysed by precorrin-6B C5,15-methyltransferase / cobalt-precorrin-6B C5,C15-methyltransferase: CBW65_11110.
(11) Cobalt-precorrin 7 => Cobalt-precorrin 8. Cobalt-precorrin 7 + S-Adenosyl-L-methionine <=> Cobalt-precorrin 8 + S-Adenosyl-L-homocysteine (R07775, EC 2.1.1.289). Catalysed by precorrin-6B C5,15-methyltransferase / cobalt-precorrin-6B C5,C15-methyltransferase: CBW65_11110.
(12) Cobalt-precorrin 8 <=> Cobyrinate (R05814, EC 5.4.99.60). Catalysed by precorrin-8X/cobalt-precorrin-8 methylmutase: CBW65_11100.
(13) Cobyrinate => Cob(II)yrinate a,c diamide. Cobyrinate + 2 L-Glutamine + 2 ATP + 2 H2O <=> Cob(II)yrinate a,c diamide + 2 L-Glutamate + 2 ADP + 2 Orthophosphate (R05815, EC 6.3.5.11). Catalysed by cobyrinic acid a,c-diamide synthase: CBW65_11130.

## Heme biosynthesis, plants and bacteria, glutamate => heme (module M00121, partly present)
(1) L-Glutamate => L-Glutamyl-tRNA(Glu). tRNA(Glu) + L-Glutamate + ATP <=> L-Glutamyl-tRNA(Glu) + Diphosphate + AMP (R05578, EC 6.1.1.24). Catalysed by nondiscriminating glutamyl-tRNA synthetase: CBW65_08210.
(2) L-Glutamyl-tRNA(Glu) => (S)-4-Amino-5-oxopentanoate. Reaction R04109 (CBW65_21800), as in step 1 of module M00926.
(3) (S)-4-Amino-5-oxopentanoate => 5-Aminolevulinate. Reaction R02272 (CBW65_04370, CBW65_04380, CBW65_21770, CBW65_23155), as in step 2 of module M00926.
(4) 5-Aminolevulinate => Porphobilinogen. Reaction R00036 (CBW65_21775), as in step 3 of module M00926.
(5) Porphobilinogen => Hydroxymethylbilane. Reaction R00084 (CBW65_21785), as in step 4 of module M00926.
(6) Hydroxymethylbilane => Uroporphyrinogen III. Reaction R03165 (CBW65_21780), as in step 5 of module M00926.
(7) Uroporphyrinogen III => Coproporphyrinogen III. Reaction R03197 (CBW65_22650), as in step 6 of module M00926.
(8) Coproporphyrinogen III => Protoporphyrinogen IX. Reaction R03220 or R06895. No gene is listed for this step.
(9) Protoporphyrinogen IX => Protoporphyrin. Protoporphyrinogen IX + 3 Oxygen <=> Protoporphyrin + 3 Hydrogen peroxide (R03222, EC 1.3.3.4). Catalysed by protoporphyrinogen/coproporphyrinogen III oxidase: CBW65_22640.
(10) Protoporphyrin => Heme. Protoporphyrin + Fe2+ <=> Heme + 2 H+ (R00310, EC 4.98.1.1). Catalysed by protoporphyrin/coproporphyrin ferrochelatase: CBW65_22645.

## Cobalamin biosynthesis, cobyrinate a,c-diamide => cobalamin (module M00122, partly present)
(1) Cob(II)yrinate a,c diamide => Adenosyl cobyrinate a,c diamide. 2 ATP + 2 Cob(II)yrinate a,c diamide + [Reduced NADPH---hemoprotein reductase] <=> 2 Triphosphate + 2 Adenosyl cobyrinate a,c diamide + [Oxidized NADPH---hemoprotein reductase] (R12184, EC 2.5.1.17). Catalysed by cob(I)alamin adenosyltransferase: CBW65_13920; cob(I)alamin adenosyltransferase: CBW65_11075.
(2) Adenosyl cobyrinate a,c diamide => Adenosyl cobyrinate hexaamide. Adenosyl cobyrinate a,c diamide + 4 L-Glutamine + 4 ATP + 4 H2O <=> Adenosyl cobyrinate hexaamide + 4 L-Glutamate + 4 Orthophosphate + 4 ADP (R05225, EC 6.3.5.10). Catalysed by adenosylcobyric acid synthase: CBW65_11155.
(3) Adenosyl cobyrinate hexaamide => Adenosyl cobinamide. ATP + Adenosyl cobyrinate hexaamide + (R)-1-Aminopropan-2-ol <=> ADP + Orthophosphate + Adenosyl cobinamide (R07302, EC 6.3.1.10). Catalysed by adenosylcobinamide-phosphate synthase: CBW65_11165.
(4) Adenosyl cobinamide => Adenosyl cobinamide phosphate. Adenosyl cobinamide + ATP <=> Adenosyl cobinamide phosphate + ADP (R05221, EC 2.7.1.156). Catalysed by adenosylcobinamide kinase / adenosylcobinamide-phosphate guanylyltransferase: CBW65_11140. Alternatively: Adenosyl cobinamide + GTP <=> Adenosyl cobinamide phosphate + GDP (R06558, EC 2.7.1.156). Catalysed by adenosylcobinamide kinase / adenosylcobinamide-phosphate guanylyltransferase: CBW65_11140.
  Alternative to steps 3-4: Adenosyl cobyrinate hexaamide => Adenosyl cobinamide phosphate. Adenosyl cobyrinate hexaamide + D-1-Aminopropan-2-ol O-phosphate + ATP <=> Adenosyl cobinamide phosphate + ADP + Orthophosphate (R06529, EC 6.3.1.10). Catalysed by adenosylcobinamide-phosphate synthase: CBW65_11165.
